One subsystem of workspaceFinalTests12thSep (franciscozorrilla/Chalmers-iGEM2018), a genome-scale metabolic model of an organism or community that the file does not name: 15 reactions.

1. HMR_4160, EC 3.5.4.16
   GTP + H2O → 6-[(1S,2R)-1,2-dihydroxy-3-triphosphooxypropyl]-7,8-dihydropterin + formate  (system)

2. HMR_4163, EC 4.2.3.12
   6-[(1S,2R)-1,2-dihydroxy-3-triphosphooxypropyl]-7,8-dihydropterin → 6-pyruvoyltetrahydropterin + triphosphate  (system)

3. HMR_4165, EC 1.1.1.153
   6-pyruvoyltetrahydropterin + 2 H+ + 2 NADPH → 2 NADP+ + tetrahydrobiopterin  (system)

4. HMR_4166, EC 1.1.1.153
   6-pyruvoyltetrahydropterin + H+ + NADPH → 6-lactoyl-5,6,7,8-tetrahydropterin + NADP+  (system)

5. HMR_4167, EC 1.1.1.153
   6-lactoyl-5,6,7,8-tetrahydropterin + H+ + NADPH → NADP+ + tetrahydrobiopterin  (system)

6. 2-Amino-4-Hydroxy-6- (Erythro-1, 2, 3-Trihydroxypropyl) Dihydropteridine Triphosphate Phosphohydrolase (Alkaline Optimum), EC 3.1.3.1
   6-[(1S,2R)-1,2-dihydroxy-3-triphosphooxypropyl]-7,8-dihydropterin + 3 H2O → dihydroneopterin + 3 Pi  (system)

7. HMR_4817, EC 3.5.4.16
   2,5-diamino-6-(5-triphosphoryl-3,4-trihydroxy-2-oxopentyl)-amino-4-oxopyrimidine ⇌ 6-[(1S,2R)-1,2-dihydroxy-3-triphosphooxypropyl]-7,8-dihydropterin + H2O  (system)

8. HMR_4833, EC 3.5.4.16
   2,5-diaminopyrimidine nucleoside triphosphate + formate ⇌ formamidopyrimidine nucleoside triphosphate + H2O  (system)

9. HMR_4169, EC 3.5.4.16
   GTP + H2O → formamidopyrimidine nucleoside triphosphate  (system)

10. HMR_4539, EC 4.2.1.96
   4alpha-hydroxytetrahydrobiopterin ⇌ H2O + O2-4a-cyclic-tetrahydrobiopterin  (system)

11. HMR_4541, EC 4.2.1.96
   O2-4a-cyclic-tetrahydrobiopterin ⇌ quinonoid dihydrobiopterin  (system)

12. HMR_4543, EC 4.2.1.96
   4alpha-hydroxytetrahydrobiopterin ⇌ H2O + quinonoid dihydrobiopterin  (system)

13. HMR_4835, EC 3.5.4.16
   2,5-diamino-6-(5-triphosphoryl-3,4-trihydroxy-2-oxopentyl)-amino-4-oxopyrimidine ⇌ 2,5-diaminopyrimidine nucleoside triphosphate  (system)

14. HMR_8538, EC 4.2.1.96
   4alpha-hydroxytetrahydrobiopterin → dihydrobiopterin + H2O  (system)

15. HMR_4523, EC 1.5.1.34
   dihydrobiopterin + H+ + NADPH → NADP+ + tetrahydrobiopterin  (system)

Subsystem: Biopterin metabolism